One subsystem of 2026098.4 (emmamglass/bacterialvaginosis_interactions), a genome-scale metabolic model of Bifidobacteriaceae bacterium NR026: 6 reactions and 4 genes.
The model file names no subsystems; reactions are grouped by the subsystem or pathway that their identifiers have in BiGG, VMH, KEGG or MetaCyc, so a group may be only a fragment of its pathway.
Gene identifiers with a prefix, such as gvg:HMPREF0421_20441, appear to be sequence matches in KEGG and can belong to other species.

1. 6-Methylthiopurine 5'-Monophosphate Ribonucleotide:Diphosphate Phospho-D-Ribosyltransferase, EC 2.4.2.8
   6-Methylmercaptopurine + PRPP ⇌ 6-Methylthioinosine-5'-monophosphate + PPi + H+  (cytosol)
   Genes: gvg:HMPREF0421_20441

2. 6-Thioinosine 5'-Monophosphate:Diphosphate Phospho-D-Ribosyltransferase, EC 2.4.2.8
   Mercaptopurine + PRPP ⇌ 6-Thioinosine 5'-monophosphate + PPi + H+  (cytosol)
   Genes: gvg:HMPREF0421_20441

3. 6-thioinosine 5'-monophosphate:NAD+ oxidoreductase, EC 1.1.1.205
   H2O + NAD + 6-Thioinosine 5'-monophosphate ⇌ 6-Thioxanthine 5'-monophosphate + NADH + H+  (cytosol)
   Genes: gvg:HMPREF0421_20943

4. 6-Thioxanthine 5'-Monophosphate:L-Glutamine Amido-Ligase (Amp-Forming), EC 6.3.5.2
   H2O + ATP + L-Glutamine + 6-Thioxanthine 5'-monophosphate ⇌ 6-Thioguanosine monophosphate + PPi + AMP + L-Glutamate + 3 H+  (cytosol)
   Genes: gvh:HMPREF9231_0973

5. 6-Thioguanosine Monophosphate:Diphosphate Phospho-D-Ribosyltransferase, EC 2.4.2.8
   Thioguanine + PRPP ⇌ 6-Thioguanosine monophosphate + PPi + H+  (cytosol)
   Genes: gvg:HMPREF0421_20441

6. 5-fluorouridine:phosphate alpha-D-ribosyltransferase, EC 2.4.2.3
   5-FU + Ribose 1-phosphate → 5-Fluorouridine + Phosphate  (cytosol)
   Genes: psyt:DSAG12_03462

Subsystem: Drug metabolism - other enzymes